L_lactis_310 (DriesClose/Validation-PaRMMoSaHN): xanthine and xanthosine salvage
Organism: an organism or community that the file does not name
13 reactions and 6 genes.

1. Adenosine:phosphate alpha-D-ribosyltransferase (rxn01138_c0), EC 2.4.2.1
   Phosphate + Adenosine <=> Adenine + Ribose 1-phosphate  (cytosol)
   Genes: MAHDIM_05750

2. Deoxyadenosine:orthophosphate ribosyltransferase (rxn01859_c0), EC 2.4.2.1
   Phosphate + Deoxyadenosine <=> Adenine + deoxyribose-1-phosphate  (cytosol)
   Genes: MAHDIM_05750

3. Deoxyguanosine:orthophosphate ribosyltransferase (rxn01446_c0), EC 2.4.2.2, 2.4.2.4
   Phosphate + Deoxyguanosine <=> Guanine + deoxyribose-1-phosphate  (cytosol)
   Genes: MAHDIM_05750 or MAHDIM_07850

4. GMP:diphosphate 5-phospho-alpha-D-ribosyltransferase (rxn00915_c0), EC 2.4.2.7
   PRPP + Guanine => PPi + H+ + GMP  (cytosol)
   Genes: MAHDIM_00525 or MAHDIM_03675 or MAHDIM_06525 or MAHDIM_08255

5. guanosine:phosphate alpha-D-ribosyltransferase (rxn01548_c0), EC 2.4.2.1
   Phosphate + Guanosine <=> Ribose 1-phosphate + Guanine  (cytosol)
   Genes: MAHDIM_05750

6. inosine:phosphate alpha-D-ribosyltransferase (rxn01358_c0), EC 2.4.2.1
   Phosphate + Inosine <=> Ribose 1-phosphate + HYXN  (cytosol)
   Genes: MAHDIM_05750

7. Deoxyinosine:orthophosphate ribosyltransferase (rxn01985_c0), EC 2.4.2.2, 2.4.2.4
   Phosphate + Deoxyinosine <=> HYXN + deoxyribose-1-phosphate  (cytosol)
   Genes: MAHDIM_05750 or MAHDIM_07850

8. deoxyuridine:orthophosphate 2-deoxy-D-ribosyltransferase (rxn01799_c0), EC 2.4.2.2, 2.4.2.4
   Phosphate + Deoxyuridine <=> Uracil + deoxyribose-1-phosphate  (cytosol)
   Genes: MAHDIM_05750 or MAHDIM_07850

9. purine-nucleoside:phosphate ribosyltransferase (rxn01684_c0), EC 2.4.2.1
   Phosphate + Nebularine <=> Ribose 1-phosphate + Purine  (cytosol)
   Genes: MAHDIM_05750

10. N-Ribosylnicotinamide:orthophosphate ribosyltransferase (rxn01646_c0), EC 2.4.2.1
   Phosphate + N-Ribosylnicotinamide => H+ + Ribose 1-phosphate + Nicotinamide  (cytosol)
   Genes: MAHDIM_05750

11. Nicotinate D-ribonucleoside:orthophosphate ribosyltransferase (rxn01647_c0), EC 2.4.2.1
   Phosphate + Nicotinate D-ribonucleoside => H+ + Ribose 1-phosphate + Niacin  (cytosol)
   Genes: MAHDIM_05750

12. Xanthosine:orthophosphate ribosyltransferase (rxn01649_c0), EC 2.4.2.1
   Phosphate + Xanthosine => Ribose 1-phosphate + XAN  (cytosol)
   Genes: MAHDIM_05750

13. XMP:pyrophosphate phosphoribosyltransferase (rxn01544_c0), EC 2.4.2.22
   PRPP + XAN => PPi + H+ + XMP  (cytosol)
   Genes: MAHDIM_00525 or MAHDIM_06525 or MAHDIM_08255